SRR9205694.asm1 (Gibbons-Lab/2021_microbiome_course_data): Butanoate metabolism
Organism: an organism or community that the file does not name
17 reactions and 12 genes.
The model file names no subsystems; reactions are grouped by the subsystem or pathway that their identifiers have in BiGG, VMH, KEGG or MetaCyc, so a group may be only a fragment of its pathway.

reaction | equation | compartment | EC | gene rule | PMID
AAAN | Acetaldehyde + Acetyl-CoA + H+ + NADH <-> S-acetoin + CoA + NAD+ | cytosol | - | k141_29_1 | -
ALCD4y: Alcohol dehydrogenase (butanol) NADP depnedent | Butanol + NADP+ -> Butanal + H+ + NADPH | cytosol | 1.1.1.-, 1.1.1.1, 1.1.1.188, 1.1.1.2, 1.1.1.21 | k141_64_27 | -
BTS: Butanol synthase | Butanal + H+ + NADH <-> 1-Butanol + NAD+ | cytosol | 1.1.1.- | k141_19_136 or k141_50_117 or k141_50_238 or k141_64_27 | -
BTS_nadph: Butanol synthase (NADPH) | Butanal + H+ + NADPH -> 1-Butanol + NADP+ | cytosol | 1.1.1.-, 1.1.1.1, 1.1.1.188, 1.1.1.2, 1.1.1.21 | k141_19_136 or k141_64_27 | -
BDH: 3-HYDROXYBUTYRATE-DEHYDROGENASE-RXN | (R)-3-Hydroxybutanoate + NAD+ <-> Acetoacetate + H+ + NADH | cytosol | 1.1.1.30 | k141_26_165 or k141_50_238 | -
BUTKr: Butyrate kinase | ATP + Butyrate (n-C4:0) <-> ADP + Butanoyl phosphate | cytosol | 2.7.2.7 | k141_4_59 | -
PBUTT: Phosphate butyryltransferase | Butanoyl-CoA + Phosphate <-> Butanoyl phosphate + CoA | cytosol | 2.3.1.19 | k141_4_60 | -
HCO3E: HCO3 equilibration reaction | CO2 + H2O <-> H+ + Bicarbonate | cytosol | 4.2.1.1 | k141_44_62 (can also be spontaneous) | -
SSAH | 2 H+ + NADH + Succinic semialdehyde <-> 4-hydroxybutyrate + NAD+ | cytosol | - | - | -
A4HBCT | Acetyl-CoA + 4-hydroxybutyrate -> 4-Hydroxybutanoyl-CoA + Acetate + H+ | cytosol | - | k141_58_4 | -
4HBCOAH: 4-hydroxybutanoyl-CoA dehydratase | 4-Hydroxybutanoyl-CoA -> H2O + Vinylacetyl-CoA | cytosol | - | - | -
T2ECR | Crotonoyl-CoA + H+ + NADPH -> Butanoyl-CoA + NADP+ | cytosol | - | k141_50_154 | -
BNOCA | Butanoyl-CoA + H+ + NADPH -> Butanal + CoA + NADP+ | cytosol | - | k141_19_136 or k141_64_27 | -
BTCOARx: Butyryl-coA reductase (NADH) | Butanoyl-CoA + H+ + NADH -> Butanal + CoA + NAD+ | cytosol | 1.2.1.10, 1.2.1.57, 1.2.1.87 | k141_19_136 or k141_64_27 | -
ACTD: Acetoin dehydrogenase | R Acetoin + NAD+ -> Diacetyl + H+ + NADH | cytosol | 1.1.1.303 | - | -
ACTD_1 | Diacetyl + NADH + H+ -> R Acetoin + NAD+ | cytosol | - | k141_39_57 | -
SAOR | Diacetyl + NADH + H+ -> S-acetoin + NAD+ | cytosol | - | k141_39_57 | -